Supplementary File 1_model (mcemmsi/System-Biology-Modelling), a genome-scale metabolic model of Acetivibrio thermocellus ATCC 27405: subsystems with one or two reactions

Biomass
- 0.257981 ala-l + 0.176597 arg-l + 0.218152 asn-l + 0.230279 asp-l + 0.0473897 cys-l + 0.308172 glu-l + 0.103857 gln-l + 0.270219 Glycine + 0.0577859 his-l + 0.343143 ile-l + 0.350015 leu-l + 0.327414 lys-l + 0.101532 met-l + 0.171392 phe-l + 0.137139 pro-l + 0.244439 ser-l + 0.203966 thr-l + 0.03584 trp-l + 0.170935 tyr-l + 0.287641 val-l + 0.0173667 DATP C10H12N5O12P3 + 0.00956675 DCTP C9H12N3O13P3 + 0.00956675 DGTP C10H12N5O13P3 + 0.0173667 DTTP C10H13N2O14P3 + 0.0085628 m12dg_ct + 0.0110441 d12dg_ct + 0.00663106 t12dg_ct + 0.000458142 cdlp_ct + 0.017672 pgly_ct + 0.00217459 lysylpgly_ct + 0.0562227 psetha_ct + 0.000683646 lipo1_24_ct + 0.000612248 lipo2_24_ct + 0.00181609 lipo3_24_ct + 0.00146749 lipo4_24_ct + 0.101806 peptido_ct + 0.00361829 gtca1_45_ct + 0.00234387 gtca2_45_ct + 0.00181643 gtca3_45_ct + 0.00311982 tcam_ct + 0.7063 Potassium + 0.1017 Magnesium + 0.0034 Iron (Fe3+) + 0.0032 Calcium + 0.0009 Diphosphate + 0.0162 NAD+ + 0.0047 AMP C10H12N5O7P + 0.001 CMP C9H12N3O8P + 0.0009 NADP+ + 0.0005 GMP C10H12N5O8P + 0.0003 CDP C9H12N3O11P2 + 0.0002 NADPH + 0.0002 GDP C10H12N5O11P2 + 0.0415 UTP C9H11N2O15P3 + 150 ATP C10H12N5O13P3 + 0.0394 CTP C9H12N3O14P3 + 0.0674 GTP C10H12N5O14P3 → cellmass + 150 Phosphate + 150 H+ + 150 ADP C10H12N5O10P2 in the cytosol. Biomass flux describing cell mass alone, excluding extracellular protein, no gene assigned.
- cellmass [cytosol] + 1.3 cellome [extracellular space] → Biomass: total [cytosol]. Total biomass flux including extracellular protein, no gene assigned.

Cellulosome
- 0.073961 ala-l [cytosol] + 0.031185 arg-l [cytosol] + 0.056501 asn-l [cytosol] + 0.072215 asp-l [cytosol] + 0.008415 cys-l [cytosol] + 0.054069 glu-l [cytosol] + 0.023909 gln-l [cytosol] + 0.082939 Glycine [cytosol] + 0.013743 his-l [cytosol] + 0.060879 ile-l [cytosol] + 0.065801 leu-l [cytosol] + 0.056547 lys-l [cytosol] + 0.019202 met-l [cytosol] + 0.036677 phe-l [cytosol] + 0.062856 pro-l [cytosol] + 0.061534 ser-l [cytosol] + 0.073364 thr-l [cytosol] + 0.021761 trp-l [cytosol] + 0.054915 tyr-l [cytosol] + 0.069528 val-l [cytosol] + ATP C10H12N5O13P3 [cytosol] → cellome [extracellular space] + ADP C10H12N5O10P2 [cytosol] + Phosphate [cytosol]. Cellulosome biosynthesis and export, no gene assigned.